Purine synthesis in Bacillus amyloliquefaciens subsp. amyloliquefaciens DC-12
Subsystem of AGORA 1.03 Bacillus amyloliquefaciens subsp. amyloliquefaciens DC-12, a genome-scale metabolic model of Bacillus amyloliquefaciens subsp. amyloliquefaciens DC-12. It holds 12 reactions and 14 genes.

1. adenylsuccinate lyase, EC 4.3.2.2
   N6-(1,2-Dicarboxyethyl)-AMP ⇌ AMP + Fumarate  (cytosol)
   Genes: g.207940.CDS.3671 or g.207940.CDS.3671

2. adenylosuccinate lyase, EC 4.3.2.2
   (S)-2-[5-Amino-1-(5-phospho-D-ribosyl)imidazole-4-carboxamido]succinate ⇌ 5-Amino-1-(5-Phospho-D-ribosyl)imidazole-4-carboxamide + Fumarate  (cytosol)
   Genes: g.207940.CDS.3671 or g.207940.CDS.3671

3. Phosphoribosylaminoimidazolecarboxamide Formyltransferase, EC 2.1.2.3
   10-Formyltetrahydrofolate + 5-Amino-1-(5-Phospho-D-ribosyl)imidazole-4-carboxamide ⇌ 5-Formamido-1-(5-phospho-D-ribosyl)imidazole-4-carboxamide + 5,6,7,8-Tetrahydrofolate  (cytosol)
   Genes: g.207940.CDS.3691 and g.207940.CDS.3691

4. IMP Cyclohydrolase, EC 2.1.2.3, 3.5.4.10
   H2O + IMP ⇌ 5-Formamido-1-(5-phospho-D-ribosyl)imidazole-4-carboxamide  (cytosol)
   Genes: g.207940.CDS.3691 and g.207940.CDS.3691

5. Glutamine Phosphoribosyldiphosphate Amidotransferase, EC 2.4.2.14
   L-glutamine + H2O + 5-Phospho-alpha-D-ribose 1-diphosphate → L-glutamate(1-) + Diphosphate + 5-Phospho-beta-D-ribosylamine  (cytosol)
   Genes: g.207940.CDS.3613 or g.207940.CDS.1859

6. phosphoribosylglycinamide synthetase
   ATP + Glycine + 5-Phospho-beta-D-ribosylamine → ADP + N1-(5-Phospho-D-ribosyl)glycinamide + H+ + phosphate  (cytosol)
   Genes: g.207940.CDS.3713

7. phosphoribosylglycinamide formyltransferase, irreversible
   10-Formyltetrahydrofolate + N1-(5-Phospho-D-ribosyl)glycinamide → N2-Formyl-N1-(5-phospho-D-ribosyl)glycinamide + H+ + 5,6,7,8-Tetrahydrofolate  (cytosol)
   Genes: g.207940.CDS.3918 or g.207940.CDS.3918

8. Phosphoribosylformylglycinamidine Synthase, EC 6.3.5.3
   ATP + N2-Formyl-N1-(5-phospho-D-ribosyl)glycinamide + L-glutamine + H2O → ADP + 2-(Formamido)-N1-(5-phospho-D-ribosyl)acetamidine + L-glutamate(1-) + H+ + phosphate  (cytosol)
   Genes: g.207940.CDS.3076 and g.207940.CDS.3342 and g.207940.CDS.2937

9. phosphoribosylaminoimidazole synthase, EC 6.3.3.1
   ATP + 2-(Formamido)-N1-(5-phospho-D-ribosyl)acetamidine → ADP + 5-amino-1-(5-phospho-D-ribosyl)imidazole + 2 H+ + phosphate  (cytosol)
   Genes: g.207940.CDS.3517 or g.207940.CDS.3517

10. Phosphoribosylaminoimidazole carboxylase
   5-amino-1-(5-phospho-D-ribosyl)imidazole + ATP + Bicarbonate → 5-amino-1-(5-phospho-D-ribosyl)imidazole-4-carboxylate + ADP + H+ + phosphate  (cytosol)
   Genes: g.207940.CDS.3411 and g.207940.CDS.3449

11. phosphoribosylaminoimidazolesuccinocarboxamide synthase, EC 6.3.2.6
   5-amino-1-(5-phospho-D-ribosyl)imidazole-4-carboxylate + L-aspartate(1-) + ATP → (S)-2-[5-Amino-1-(5-phospho-D-ribosyl)imidazole-4-carboxamido]succinate + ADP + H+ + phosphate  (cytosol)
   Genes: g.207940.CDS.3777 or g.207940.CDS.3517

12. GAR transformylase-T, EC 2.1.2, 2.1.2.-
   ATP + Formate + N1-(5-Phospho-D-ribosyl)glycinamide → ADP + N2-Formyl-N1-(5-phospho-D-ribosyl)glycinamide + H+ + phosphate  (cytosol)
   Genes: g.207940.CDS.3208